One subsystem of reduced_model_S41 (LewisLabUCSD/iCHO3K), a genome-scale metabolic model of an organism or community that the file does not name: 29 reactions and 29 genes.

reaction | equation | compartment | EC | gene rule | PMID
UDP-GlcNAc:betaGal beta-1,3-N-acetylglucosaminyltransferase 3, Golgi apparatus | udpgalactose + d-galactosyl-n-acylsphingosine → H+ + udp c9h11n2o12p2 + digalactosylceramide | Golgi apparatus | - | A4galt | -
Glycolipid 1,6-alpha-D-mannosyltransferase (CHO) | gdp-d-mannose + alpha-d-mannosyl-beta-d-mannosyl-diacylchitobiosyldiphosphodolichol → H+ + gdp c10h12n5o11p2 + (alpha-d-mannosyl)2-beta-d-mannosyl-diacetylchitobiosyldiphosphodolichol | cytosol | - | - | -
Glycolipid 1,2-alpha-D-mannosyltransferase | gdp-d-mannose + (alpha-d-mannosyl)2-beta-d-mannosyl-diacetylchitobiosyldiphosphodolichol → H+ + gdp c10h12n5o11p2 + (alpha-d-mannosyl)3-beta-d-mannosyl-diacetylchitodiphosphodolichol | cytosol | - | Alg11 or LOC100765573 | -
Glycolipid 1,2-alpha-D-mannosyltransferase | gdp-d-mannose + (alpha-d-mannosyl)3-beta-d-mannosyl-diacetylchitodiphosphodolichol → H+ + gdp c10h12n5o11p2 + (alpha-d-mannosyl)4-beta-d-mannosyl-diacetylchitobiosyldiphosphodolichol | cytosol | - | Alg11 or LOC100765573 | -
GAUGE-R06128 | gdp-d-mannose + (glcnac)2 (man)4 (pp-dol)1 ⇌ gdp c10h12n5o11p2 + (alpha-d-mannosyl)4-beta-d-mannosyl-diacetylchitobiosyldiphosphodolichol | cytosol | - | - | -
glycosylasparaginase, lysosomal | h2o + n-acetyl-beta-d-glucosaminyl-1,2-alpha-d-mannosyl-1,3-(n-acetyl-beta-d-glucosaminyl-1,2-alpha-d-mannosyl-1,6)-(n-acetyl-beta-d-glucosaminyl-1,4)-beta-d-mannosyl-1,4-n-acetyl-beta-d-glucosaminyl-r → n2m2nmasn (w/o peptide linkage) + protein-linked asparagine residue (n-glycosylation site) | lysosome | - | Aga | -
endo-beta-N-acetylglucosaminidase, lysosomal | h2o + n2m2nmasn (w/o peptide linkage) → n-acetyl-d-glucosamine + reducing glcnac removed form of n2m2nmasn (w/o peptide) | lysosome | - | - | -
beta-N-acetylhexosaminidase, lysosomal | 3 h2o + reducing glcnac removed form of n2m2nmasn (w/o peptide) → 3 n-acetyl-d-glucosamine + (alpha-d-mannosyl)2-beta-d-mannosyl-n-acetylglucosamine | lysosome | - | LOC100756663 or LOC100756951 or LOC100766960 or Hexa or Hexd | -
alpha-mannosidase, lysosomal | 2 h2o + (alpha-d-mannosyl)2-beta-d-mannosyl-n-acetylglucosamine → 2 d-mannose + beta-1,4-mannose-n-acetylglucosamine | lysosome | - | Man2b1 or Man2b2 | -
beta-mannosidase, lysosomal | h2o + beta-1,4-mannose-n-acetylglucosamine → n-acetyl-d-glucosamine + d-mannose | lysosome | - | Manba or LOC103159932 | -
glycosylasparaginase, lysosomal | h2o + de-fuc form of pa6 → de-fuc form of pa6 (w/o peptide linkage) + protein-linked asparagine residue (n-glycosylation site) | lysosome | - | Aga | -
endo-beta-N-acetylglucosaminidase, lysosomal | h2o + de-fuc form of pa6 (w/o peptide linkage) → n-acetyl-d-glucosamine + de-fuc, reducing glcnac removed form of pa6 (w/o peptide linkage) | lysosome | - | - | -
sialidase, lysosomal | 2 h2o + de-fuc, reducing glcnac removed form of pa6 (w/o peptide linkage) → de-fuc, reducing glcnac removed, de-sia form of pa6 (w/o peptide linkage) + 2 n-acetylneuraminate | lysosome | - | Galns and Glb1 and Neu1 and Ctsa | -
beta-galactosidase, lysosomal | 2 h2o + de-fuc, reducing glcnac removed, de-sia form of pa6 (w/o peptide linkage) → de-fuc, reducing glcnac removed, de-sia, de-gal form of pa6 (w/o peptide linkage) + 2 d-galactose | lysosome | - | (Galns and Glb1 and Ctsa) or (Glb1 and Ctsa) | -
beta-N-acetylhexosaminidase, lysosomal | 2 h2o + de-fuc, reducing glcnac removed, de-sia, de-gal form of pa6 (w/o peptide linkage) → 2 n-acetyl-d-glucosamine + (alpha-d-mannosyl)2-beta-d-mannosyl-n-acetylglucosamine | lysosome | - | LOC100756663 or LOC100756951 or LOC100766960 or Hexa or Hexd | -
GAUGE-R06238 | gdp-d-mannose + alpha-d-mannosyl-beta-d-mannosyl-diacylchitobiosyldiphosphodolichol ⇌ gdp c10h12n5o11p2 + (glcnac)2 (man)3 (pp-dol)1 | cytosol | - | Alg2 | -
GDP-Man:Man3GlcNAc2-PP-dolichol alpha-1,2-mannosyltransferase (EC 2.4.1.131) | 2 gdp-d-mannose + (glcnac)2 (man)3 (pp-dol)1 ⇌ 2 H+ + 2 gdp c10h12n5o11p2 + (glcnac)2 (man)4 (pp-dol)1 | cytosol | - | LOC100765573 or Alg11 | -
Mannosyl (Alpha-1,6-)-Glycoprotein Beta-1,6-N-Acetyl-Glucosaminyltransferase | udp-n-acetyl-d-glucosamine + nmser → udp c9h11n2o12p2 + n2mser | Golgi apparatus | - | Mgat5b | -
CMP-N-acetylneuraminate:beta-D-galactosyl-(1->4)-N-acetyl-beta-D-glucosamine alpha-(2->6)-N-acetylneuraminyltransferase | cmp-n-acetylneuraminate + galactosyl, n-acetylglucosaminyl, fucosyl-polypeptide → cmp c9h12n3o8p + n-acetylneuraminate, galactosyl, n-acetylglucosaminyl, fucosyl-polypeptide | Golgi apparatus | - | St6gal1 or St6gal2 | -
Dolichyl beta-D-glucosyl phosphate flippase (CHO) | dolichyl beta-d-glucosyl phosphate [cytosol] → dolichyl beta-d-glucosyl phosphate [endoplasmic reticulum] | several | - | - | -
Dolichyl-beta-D-glucosyl-phosphate dolichylphosphohydrolase (CHO) | h2o + dolichyl beta-d-glucosyl phosphate → H+ + d-glucose + dolichyl phosphate(2-) | endoplasmic reticulum | - | - | -
dolichol phosphate flippase (CHO) | dolichyl phosphate(2-) [endoplasmic reticulum] → dolichyl phosphate(2-) [cytosol] | several | - | - | -
Dolichyl-phosphate D-mannosyltransferase (CHO) | gdp-d-mannose + dolichyl phosphate(2-) → gdp c10h12n5o11p2 + dolichyl phosphate d-mannose | cytosol | - | Dpm3 and Dpm2 and Dpm1 | -
dolichol-phosphate mannose flippase (CHO) | dolichyl phosphate d-mannose [cytosol] → dolichyl phosphate d-mannose [endoplasmic reticulum] | several | - | - | -
UDPglucose:dolichyl-phosphate beta-D-glucosyltransferase (CHO) | dolichyl phosphate(2-) + udpglucose → udp c9h11n2o12p2 + dolichyl beta-d-glucosyl phosphate | cytosol | 2.4.1.117 | Alg5 | -
decaprenyl-diphosphate synthase | 7 isopentenyl diphosphate + farnesyl diphosphate → 7 diphosphate + all trans decaprenyl diphosphate | cytosol | 2.5.1.91 | Pdss1 and Pdss2 | -
farnesyltranstransferase (trans,trans,cis-geranylgeranyl diphosphate-generating) | isopentenyl diphosphate + farnesyl diphosphate → diphosphate + trans,trans,cis-geranylgeranyl diphosphate | cytosol | 2.5.1.- | Ggps1 | -
(2E, 6E)-Farnesyl Diphosphate Synthase | diphosphate + trans,trans,cis-geranylgeranyl diphosphate ⇌ dimethylallyl diphosphate + farnesyl diphosphate | cytosol | - | Ggps1 or Fdps | -
GAUGE-R01658 | dimethylallyl diphosphate [cytosol] + isopentenyl diphosphate [cytosol] ⇌ diphosphate [mitochondrion] + geranyl diphosphate [cytosol] | several | - | Fdps or Ggps1 | -

Genes: Man2b1, Man2b2, LOC100756663, LOC100756951, LOC100766960, Hexa, Hexd, Manba, LOC103159932, A4galt, Dpm3, Dpm2, Dpm1, Pdss1, Pdss2, Ggps1, Alg11, LOC100765573, Galns, Glb1, Ctsa, Aga, Fdps, Alg2, Neu1, Alg5, Mgat5b, St6gal1, St6gal2

Subsystem: N-GLYCAN METABOLISM